5-aminoimidazole ribonucleotide biosynthesis I in Pseudomonas putida KT2440
Subsystem of Generated from BioCyc Pathway/Genome Database (SystemsBioinformatics/pub-data), a genome-scale metabolic model of Pseudomonas putida KT2440. It holds 4 reactions and 4 genes.

1. 5-Phosphoribosylamine:pyrophosphate phosphoribosyltransferase (PRPPAMIDOTRANS-RXN), EC 2.4.2.14
   5-phospho-alpha-D-ribose 1-diphosphate + L-glutamine + H2O -> 5-phospho-beta-D-ribosylamine + L-glutamate + diphosphate  (CCO-CYTOSOL)
   Genes: PP_2000
   Note: BIOCYC: PRPPAMIDOTRANS-RXN

2. 5-Phospho-D-ribosylamine:glycine ligase (ADP-forming) (GLYRIBONUCSYN-RXN), EC 6.3.4.13
   5-phospho-beta-D-ribosylamine + glycine + ATP -> N1-(5-phospho-beta-D-ribosyl)glycinamide + phosphate + ADP + H+  (CCO-CYTOSOL)
   Genes: PP_4823
   Note: BIOCYC: GLYRIBONUCSYN-RXN

3. 5'-Phosphoribosylformylglycinamide:L-glutamine amido-ligase (FGAMSYN-RXN), EC 6.3.5.3
   N2-formyl-N1-(5-phospho-beta-D-ribosyl)glycinamide + L-glutamine + H2O + ATP -> 2-(formamido)-N1-(5-phospho-beta-D-ribosyl)acetamidine + L-glutamate + phosphate + ADP + H+  (CCO-CYTOSOL)
   Genes: PP_1037
   Note: BIOCYC: FGAMSYN-RXN

4. 2-(Formamido)-N1-(5-phosphoribosyl)acetamidine cyclo-ligase (AIRS-RXN), EC 6.3.3.1
   2-(formamido)-N1-(5-phospho-beta-D-ribosyl)acetamidine + ATP -> 5-amino-1-(5-phospho-beta-D-ribosyl)imidazole + phosphate + ADP + H+  (CCO-CYTOSOL)
   Genes: PP_1665
   Note: BIOCYC: AIRS-RXN